One subsystem of AGORA2 Bacillus cereus AND1407, a genome-scale metabolic model of Bacillus cereus AND1407, version 2.01: 8 reactions and 17 genes.

reaction | equation | compartment | EC | gene rule | PMID
Alanyl Aminopeptidase (Cys-Gly) | L-cysteinylglycine + H2O -> L-cysteine + Glycine | cytosol | 3.4.11.1, 3.4.11.2, 3.4.11.23, 3.4.13.-, 3.4.13.18 | (IC5_RS20820 or WP_000628426.1 or IC5_RS26860 or IC5_RS03560) or IC5_RS22900 or (IC5_RS16965 or IC5_RS15190) or IC5_RS07410 | -
Gamma-Glutamylcysteine Synthetase | ATP + L-cysteine + L-glutamate -> ADP + gamma-L-Glutamyl-L-cysteine + H+ + phosphate | cytosol | 6.3.2.2 | IC5_RS24310 | -
Glutathione Synthetase | ATP + gamma-L-Glutamyl-L-cysteine + Glycine -> ADP + Reduced glutathione + H+ + phosphate | cytosol | 6.3.2.3 | IC5_RS24310 | -
glutathione:NADP+ oxidoreductase (CoA-acylating) | CoA + Reduced glutathione + NADP+ <-> CoA-glutathione + NADPH | cytosol | - | IC5_RS27440 or WP_000087597.1 | -
Glutathione: 15-HPETE oxidoreductase | 15(S)-HPETE(1-) + 2 Reduced glutathione <-> Oxidized glutathione + H2O + (15S)-15-Hydroxy-5,8,11-cis-13-trans-eicosatetraenoate | cytosol | - | WP_000158181.1 | -
Glutathione Peroxidase | 2 Reduced glutathione + Hydrogen peroxide -> Oxidized glutathione + 2 H2O | cytosol | 1.11.1.9 | WP_000158181.1 or WP_000158181.1 | -
5-Oxoproline Amidohydrolase (ATP-Hydrolysing) (Ir) | 5-oxoprolinate + ATP + 2 H2O -> ADP + L-glutamate + H+ + phosphate | cytosol | 3.5.2.9 | WP_001209831.1 or IC5_RS20755 | -
trypanothione:hydroperoxide oxidoreductase | N1,N8-Bis(glutathionyl)spermidine + Hydroperoxide <-> H2O + ROH + Trypanothione disulfide | cytosol | - | WP_001133472.1 or WP_000633716.1 or WP_000924421.1 | -

Subsystem: Glutathione metabolism